Pathway: One carbon pool by folate - Chryseobacterium sp. Y16C
KEGG pathway chrt00670
Organism: Chryseobacterium sp. Y16C (Prokaryotes > Bacteria > Bacteroidota > Chryseobacterium)
Genes are placed on KEGG's reference pathway by orthology. The organism may not use every step.
Only part of this genome's gene assignments is listed here.
Class: Metabolism > Metabolism of cofactors and vitamins

[Methionine degradation (module M00035, partly present)]
1) L-Methionine => S-Adenosyl-L-methionine. Orthophosphate + Diphosphate + S-Adenosyl-L-methionine <=> ATP + L-Methionine + H2O (R00177, EC 2.5.1.6). Catalysed by S-adenosylmethionine synthetase: metK (MKS83_16505).
2) S-Adenosyl-L-methionine => S-Adenosyl-L-homocysteine. Reaction R04858.
3) S-Adenosyl-L-homocysteine => L-Homocysteine. S-Adenosyl-L-homocysteine + H2O <=> Adenosine + L-Homocysteine (R00192, EC 3.13.2.1). Catalysed by adenosylhomocysteinase: ahcY (MKS83_07570).
4) L-Serine + L-Homocysteine => L-Cystathionine. L-Serine + L-Homocysteine <=> L-Cystathionine + H2O (R01290, EC 4.2.1.22). Catalysed by cystathionine beta-synthase: MKS83_08035.

[Further reactions]
  Tetrahydrofolate <=> 5,10-Methylenetetrahydrofolate. [Protein]-S8-aminomethyldihydrolipoyllysine + Tetrahydrofolate <=> Dihydrolipoylprotein + 5,10-Methylenetetrahydrofolate + Ammonia (R04125, EC 2.1.2.10). Catalysed by glycine cleavage system T protein (aminomethyltransferase): gcvT (MKS83_06300), gcvT (MKS83_22155).
  5,10-Methylenetetrahydrofolate => 5-Methyltetrahydrofolate. 5-Methyltetrahydrofolate + NAD+ <=> 5,10-Methylenetetrahydrofolate + NADH + H+ (R07168, EC 1.5.1.54). Catalysed by methylenetetrahydrofolate reductase (NADH): metF (MKS83_12025).
  5,10-Methenyltetrahydrofolate => Folinic acid. Folinic acid <=> 5,10-Methenyltetrahydrofolate + H2O (R02300, EC 2.1.2.10). Catalysed by glycine cleavage system T protein (aminomethyltransferase): gcvT.
  5,10-Methenyltetrahydrofolate => Tetrahydrofolate. 5'-Phosphoribosylglycinamide + 5,10-Methenyltetrahydrofolate + H2O <=> 5'-Phosphoribosyl-N-formylglycinamide + Tetrahydrofolate (R04326, EC 2.1.2.2). Catalysed by phosphoribosylglycinamide formyltransferase 1: purN (MKS83_00135).
  10-Formyltetrahydrofolate <=> Tetrahydrofolate. 10-Formyltetrahydrofolate + 5'-Phosphoribosylglycinamide <=> Tetrahydrofolate + 5'-Phosphoribosyl-N-formylglycinamide (R04325, EC 2.1.2.2). Catalysed by phosphoribosylglycinamide formyltransferase 1: purN.
  10-Formyltetrahydrofolate <=> Tetrahydrofolate. 10-Formyltetrahydrofolate + 1-(5'-Phosphoribosyl)-5-amino-4-imidazolecarboxamide <=> Tetrahydrofolate + 1-(5'-Phosphoribosyl)-5-formamido-4-imidazolecarboxamide (R04560, EC 2.1.2.3). Catalysed by phosphoribosylaminoimidazolecarboxamide formyltransferase / IMP cyclohydrolase: purH (MKS83_00140).

[Other genes on the map]
  gcvP (MKS83_04370): glycine cleavage system P protein (glycine dehydrogenase) [K00281; EC 1.4.4.2]
  lpdA (MKS83_01255): dihydrolipoyl dehydrogenase [K00382; EC 1.8.1.4]
  lpdA (MKS83_03755): dihydrolipoyl dehydrogenase [K00382; EC 1.8.1.4]
  lpdA (MKS83_07105): dihydrolipoyl dehydrogenase [K00382; EC 1.8.1.4]

[Modules complete in this genome]
  Glycine cleavage system (M00621)
